Xenobiotics metabolism in Helicobacter pylori NQ4228
Subsystem of AGORA2 Helicobacter pylori NQ4228, a genome-scale metabolic model of Helicobacter pylori NQ4228, version 2.01. It holds 18 reactions and 9 genes.
Reactions are grouped by the subsystem they have in other AGORA2 strains.

1. alcophosphamide:NAD+ oxidoreductase
   Aldophosphamide + H+ + NADH <-> Alcophosphamide + NAD+  (cytoplasm)
   Genes: DV45_RS05615

2. 2-carboxybenzaldehyde dehydrogenase
   H2O + NAD+ + o-Formylbenzoic acid <-> 2 H+ + NADH + Phthalate  (cytoplasm)
   Genes: DV45_RS09060 or WP_000860931.1

3. cis-3-Chloro-2-propene-1-ol:NAD+ oxidoreductase
   cis-3-Chloro-2-propene-1-ol + NAD+ <-> cis-3-Chloroallyl aldehyde + H+ + NADH  (cytoplasm)
   Genes: DV45_RS05615

4. 5-deoxy-5-fluorocytidine aminohydrolase
   5-Deoxy-5-fluorocytidine + H2O + H+ <-> 5-Deoxy-5-fluorouridine + Ammonium  (cytoplasm)
   Genes: DV45_RS07155

5. formaldehyde:NAD+ oxidoreductase (mycothiol-formylating)
   formaldehyde + Mycothiol + NAD+ <-> H+ + NADH + S-Formylmycothiol  (cytoplasm)
   Genes: WP_000860931.1 or DV45_RS09060

6. ATP:guanidinoethyyl-methyl-phosphate phosphotransferase
   ATP + Guanidinoethyl methyl phosphate <-> ADP + H+ + N-Phosphoguanidinoethyl methyl phosphate  (cytoplasm)
   Genes: DV45_RS06585

7. Trichloroethanol:NAD+ Oxidoreductase, EC 1.1.1.1
   Chloral Hydrate + H+ + NADH -> Trichloroethanol + H2O + NAD+  (cytoplasm)
   Genes: DV45_RS05615

8. 4-Hydroxymethylsalicylaldehyde: NAD+ Oxidoreductase
   2-Hydroxy-4-hydroxymethyl-benzaldehyde + H2O + NAD+ <-> 4-Hydroxymethylsalicylate + 2 H+ + NADH  (cytoplasm)
   Genes: WP_000860931.1 or DV45_RS09060

9. 1-Hydroxy-2-naphthaldehyde: NAD+ Oxidoreductase
   1-Hydroxy-2-naphthaldehyde + H2O + NAD+ <-> 1-Hydroxy-2-naphthoate + 2 H+ + NADH  (cytoplasm)
   Genes: WP_000860931.1 or DV45_RS09060

10. 4-hydroxy-5-phenyltetrahydro-1,3-oxazin-2-one:NAD+ oxidoreductase
   4-Hydroxy-5-phenyltetrahydro-1,3-oxazin-2-one + NAD+ <-> 5-Phenyl-1,3-oxazinane-2,4-dione + H+ + NADH  (cytoplasm)
   Genes: DV45_RS05615

11. ATP:5-methyldeoxycytidine-5-phosphate phosphotransferase
   ATP + Deoxy-5-methylcytidylate <-> 5-Methyldeoxycytidine diphosphate + ADP  (cytoplasm)
   Genes: WP_001148056.1

12. 3-Methylsalicylaldehyde: NAD+ Oxidoreductase
   H2O + 2-Hydroxy-3-methylbenzaldehyde + NAD+ <-> 3-Methylsalicylate + 2 H+ + NADH  (cytoplasm)
   Genes: DV45_RS09060 or WP_000860931.1

13. 1-Naphthaldehyde: NAD+ Oxidoreductase
   1-Naphthaldehyde + H2O + NAD+ <-> alpha-Naphthoic acid + 2 H+ + NADH  (cytoplasm)
   Genes: WP_000860931.1 or DV45_RS09060

14. 2-Naphthaldehyde: NAD+ Oxidoreductase
   2-Naphthaldehyde + H2O + NAD+ <-> beta-Naphthoic acid + 2 H+ + NADH  (cytoplasm)
   Genes: DV45_RS09060 or WP_000860931.1

15. 2-phenyl-1,3-propanediol monocarbamate:NAD+ oxidoreductase
   2-Phenyl-1,3-propanediol monocarbamate + NAD+ <-> 3-Carbamoyl-2-phenylpropionaldehyde + H+ + NADH  (cytoplasm)
   Genes: DV45_RS05615

16. trans-3-Chloro-2-propene-1-ol:NAD+ oxidoreductase
   NAD+ + trans-3-Chloro-2-propene-1-ol <-> H+ + NADH + trans-3-Chloroallyl aldehyde  (cytoplasm)
   Genes: DV45_RS05615

17. 6-thioinosine 5-monophosphate:NAD+ oxidoreductase
   6-Thioinosine 5-monophosphate + H2O + NAD+ <-> 6-Thioxanthine 5-monophosphate + H+ + NADH  (cytoplasm)
   Genes: WP_001221707.1

18. ATP:viomycin O-phosphotransferase
   ATP + Viomycin <-> ADP + H+ + O-Phosphoviomycin  (cytoplasm)
   Genes: DV45_RS07735 or WP_001279252.1

Genes: DV45_RS05615, DV45_RS09060, WP_000860931.1, DV45_RS07155, DV45_RS06585, WP_001148056.1, WP_001221707.1, DV45_RS07735, WP_001279252.1